Galactose metabolism in an organism or community that the file does not name
Subsystem of SRR9206322.asm1 (Gibbons-Lab/2021_microbiome_course_data), a genome-scale metabolic model of an organism or community that the file does not name. It holds 6 reactions and 4 genes.
The model file names no subsystems; reactions are grouped by the subsystem or pathway that their identifiers have in BiGG, VMH, KEGG or MetaCyc, so a group may be only a fragment of its pathway.

reaction | equation | compartment | EC | gene rule | PMID
GAL6PI: Galactose-6-phosphate isomerase | D-Galactose 6-phosphate ⇌ D-Tagatose 6-phosphate | cytosol | - | - | -
CT6PT | CTP + D-Tagatose 6-phosphate → CDP + H+ + D-Tagatose 1,6-biphosphate | cytosol | - | k141_84_69 | -
UT6PT | D-Tagatose 6-phosphate + UTP → H+ + D-Tagatose 1,6-biphosphate + UDP | cytosol | - | k141_84_69 | -
GALM2: Aldose 1-epimerase (galactose) | Beta D-Galactose → D-Galactose | cytosol | 5.1.3.3 | k141_39_45 or k141_91_71 | -
GALT: Galactose 1 phosphate uridylyltransferase | Alpha-D-Galactose 1-phosphate + H+ + UTP ⇌ Diphosphate + UDPgalactose | cytosol | 2.7.7.10, 2.7.7.64 | - | -
RAFGH: Raffinose galactohydrolase | H2O + Raffinose → D-Galactose + Sucrose | cytosol | 3.2.1.22 | k141_44_46 | -